One subsystem of Nostoc-punctiforme (paromita98/RECONSTRUCTION-OF-GENOME-SCALE-METABOLIC-MODEL), a genome-scale metabolic model of Nostoc punctiforme: 4 reactions and 5 genes.

- 2 H+ + NADH + beta-Alanine ⇌ H2O + NAD + 3-Aminopropanal in the cytosol. 3-aminopropanal:NAD+ oxidoreductase (EC 1.2.1.3, 1.1.1.70), encoded by NC_010628_1_1438406_1439881 or NC_010628_1_6551287_6552795 or NC_010628_1_981508_982773.
- H2O + O2 + Putrescine → H2O2 + NH3 + 4-Aminobutanal in the cytosol. Putrescine:oxygen oxidoreductase (deaminating) (EC 1.4.3.22), encoded by NC_010628_1_6115569_6113656.
- H2O + NAD + 4-Aminobutanal → 2 H+ + NADH + GABA in the cytosol. 4-aminobutanal:NAD+ 1-oxidoreductase (EC 1.2.1.3, 1.1.1.70), encoded by NC_010628_1_1438439_1439884 or NC_010628_1_6551287_6552795 or NC_010628_1_981508_982773.
- 2 H2O + NAD + 1-Pyrroline → 2 H+ + NADH + GABA in the cytosol. 1-pyrroline dehydrogenase (EC 1.2.1.19, 1.5.1.35), no gene assigned.

Genes: NC_010628_1_1438406_1439881, NC_010628_1_6551287_6552795, NC_010628_1_981508_982773, NC_010628_1_6115569_6113656, NC_010628_1_1438439_1439884

Subsystem: putrescine degradation IV